One subsystem of Path2Models BMID000000141440, a genome-scale metabolic model of Archaeoglobus profundus (strain DSM 5631 / JCM 9629 / NBRC 100127 / Av18): 27 reactions and 44 genes.
The model assigns no subsystems; reactions are grouped by the KEGG pathway of their KEGG reaction, so a group may be only a fragment of its pathway. Arrows are two-way because the pipeline did not curate directions.

- D-fructofuranose 1,6-bisphosphate(4-) <=> D-glyceraldehyde 3-phosphate + glycerone phosphate in the intracellular. D-fructose-1,6-bisphosphate D-glyceraldehyde-3-phosphate-lyase (glycerone-phosphate-forming) (EC 4.1.2.13), encoded by ARCPR_RS04070 or ARCPR_RS04845 or fbp or MetaCyc_GJI1_835_MONOMER or MetaCyc_GJI1_1000_MONOMER.
- glycerone phosphate <=> D-glyceraldehyde 3-phosphate in the intracellular. D-glyceraldehyde-3-phosphate aldose-ketose-isomerase (EC 5.3.1.1), encoded by tpiA or MetaCyc_GJI1_275_MONOMER.
- H(+) + NADH(2-) + 3-phosphonato-D-glyceroyl phosphate(4-) <=> D-glyceraldehyde 3-phosphate + NAD(+) + phosphate in the intracellular. D-glyceraldehyde-3-phosphate:NAD+ oxidoreductase (phosphorylating) (EC 1.2.1.12, 1.2.1.13, 1.2.1.59), encoded by ARCPR_RS03650.
- H(+) + 3-phosphonato-D-glyceroyl phosphate(4-) + NADPH <=> NADP(+) + D-glyceraldehyde 3-phosphate + phosphate in the intracellular. D-glyceraldehyde-3-phosphate:NADP+ oxidoreductase (phosphorylating) (EC 1.2.1.13, 1.2.1.59), encoded by ARCPR_RS03650 or MetaCyc_GJI1_749_MONOMER.
- 2 H(+) + 3-phospho-D-glycerate + 2 reduced ferredoxin <=> 2 oxidized ferredoxin + H2O + D-glyceraldehyde 3-phosphate in the intracellular. D-glyceraldehyde-3-phosphate:ferredoxin oxidoreductase (EC 1.2.7.5, 1.2.7.6), encoded by ARCPR_RS00390 or ARCPR_RS06690.
- H2O + NADP(+) + D-glyceraldehyde 3-phosphate <=> 2 H(+) + 3-phospho-D-glycerate + NADPH in the intracellular. D-glyceraldehyde 3-phosphate:NADP+ oxidoreductase (EC 1.2.1.9), encoded by ARCPR_RS00390 or ARCPR_RS06690.
- 3-phospho-D-glycerate <=> 2-phospho-D-glycerate in the intracellular. 2-Phospho-D-glycerate 2,3-phosphomutase (EC 5.4.2.1, 5.4.2.4), encoded by ARCPR_RS06425 or ARCPR_RS08305 or MetaCyc_GJI1_1325_MONOMER or MetaCyc_GJI1_1712_MONOMER.
- H2O + phosphoenolpyruvate <=> 2-phospho-D-glycerate in the intracellular. 2-phospho-D-glycerate hydro-lyase (phosphoenolpyruvate-forming) (EC 4.2.1.11), encoded by eno or MetaCyc_GJI1_200_MONOMER.
- 3-phosphonato-D-glyceroyl phosphate(4-) + ADP <=> 3-phospho-D-glycerate + ATP in the intracellular. ATP:3-phospho-D-glycerate 1-phosphotransferase (EC 2.7.2.3), encoded by ARCPR_RS01755 or MetaCyc_GJI1_362_MONOMER.
- H(+) + CO(2) + reduced ferredoxin + acetyl-CoA(4-) <=> CoA + oxidized ferredoxin + pyruvate in the intracellular. pyruvate:ferredoxin 2-oxidoreductase (CoA-acetylating) (EC 1.2.7.-, 1.2.7.1), encoded by ARCPR_RS03785 or ARCPR_RS03790 or ARCPR_RS03795 or ARCPR_RS03800 or ARCPR_RS05300 or ARCPR_RS05305 or porA or ARCPR_RS05315 or MetaCyc_GJI1_778_MONOMER or MetaCyc_GJI1_779_MONOMER or MetaCyc_GJI1_1093_MONOMER or MetaCyc_GJI1_1092_MONOMER.
- H(+) + H(+) + pyruvate + Thiamine diphosphate <=> CO(2) + 2-Hydroxyethyl-ThPP in the intracellular. pyruvate:thiamin diphosphate acetaldehydetransferase (decarboxylating) (EC 1.2.4.1, 2.2.1.6, 4.1.1.1), encoded by ARCPR_RS00850 or ilvN or ARCPR_RS03785 or ARCPR_RS03790 or ARCPR_RS03795 or ARCPR_RS03800 or ARCPR_RS05300 or ARCPR_RS05305 or porA or ARCPR_RS05315.
- H(+) + [Dihydrolipoyllysine-residue acetyltransferase] S-acetyldihydrolipoyllysine + Thiamine diphosphate <=> 2-Hydroxyethyl-ThPP + Enzyme N6-(lipoyl)lysine in the intracellular. R03270 (EC 1.2.4.1), encoded by ARCPR_RS03785 or ARCPR_RS03790 or ARCPR_RS03795 or ARCPR_RS03800 or ARCPR_RS05300 or ARCPR_RS05305 or porA or ARCPR_RS05315.
- H(+) + NADH(2-) + Enzyme N6-(lipoyl)lysine <=> dihydrolipoylprotein + NAD(+) in the intracellular. enzyme N6-(dihydrolipoyl)lysine:NAD+ oxidoreductase (EC 1.8.1.4), encoded by ARCPR_RS03785 or ARCPR_RS03790 or ARCPR_RS03795 or ARCPR_RS03800 or ARCPR_RS05300 or ARCPR_RS05305 or porA or ARCPR_RS05315.
- dihydrolipoylprotein + acetyl-CoA(4-) <=> CoA + [Dihydrolipoyllysine-residue acetyltransferase] S-acetyldihydrolipoyllysine in the intracellular. acetyl-CoA:enzyme N6-(dihydrolipoyl)lysine S-acetyltransferase (EC 2.3.1.12), encoded by ARCPR_RS03785 or ARCPR_RS03790 or ARCPR_RS03795 or ARCPR_RS03800 or ARCPR_RS05300 or ARCPR_RS05305 or porA or ARCPR_RS05315.
- H(+) + NADH(2-) + pyruvate <=> (S)-lactate + NAD(+) in the intracellular. (S)-Lactate:NAD+ oxidoreductase (EC 1.1.1.27), encoded by MetaCyc_GJI1_638_MONOMER.
- CO(2) + ADP + phosphoenolpyruvate <=> ATP + oxaloacetate in the intracellular. ATP:oxaloacetate carboxy-lyase (transphosphorylating;phosphoenolpyruvate-forming) (EC 4.1.1.49), no gene assigned.
- pyruvate + ATP <=> H(+) + ADP + phosphoenolpyruvate in the intracellular. ATP:pyruvate 2-O-phosphotransferase (EC 2.7.1.40), encoded by ndk or ppsA.
- H2O + D-fructofuranose 1,6-bisphosphate(4-) <=> beta-D-fructofuranose 6-phosphate(2-) + phosphate in the intracellular. D-Fructose-1,6-bisphosphate 1-phosphohydrolase (EC 3.1.3.11), encoded by fbp.
- beta-D-fructofuranose 6-phosphate(2-) <=> alpha-D-glucose 6-phosphate(2-) in the intracellular. alpha-D-Glucose 6-phosphate ketol-isomerase (EC 5.3.1.9), encoded by ARCPR_RS06195 or MetaCyc_GJI1_1278_MONOMER.
- alpha-D-glucose 6-phosphate(2-) <=> alpha-D-glucose 1-phosphate(2-) in the intracellular. alpha-D-Glucose 1-phosphate 1,6-phosphomutase (EC 5.4.2.10, 5.4.2.2, 5.4.2.5, 5.4.2.6, 5.4.2.8), encoded by glmM.
- alpha-D-glucose 6-phosphate(2-) <=> beta-D-glucose 6-phosphate(2-) in the intracellular. alpha-D-Glucose 6-phosphate ketol-isomerase (EC 5.1.3.15, 5.3.1.9), encoded by ARCPR_RS06195.
- beta-D-fructofuranose 6-phosphate(2-) <=> beta-D-glucose 6-phosphate(2-) in the intracellular. D-glucose-6-phosphate aldose-ketose-isomerase (EC 5.3.1.9), encoded by ARCPR_RS06195 or MetaCyc_GJI1_1278_MONOMER.
- H(+) + D-fructofuranose 1,6-bisphosphate(4-) + ADP <=> ATP + beta-D-fructofuranose 6-phosphate(2-) in the intracellular. ATP:D-fructose-6-phosphate 1-phosphotransferase (EC 2.7.1.11), encoded by fbp.
- H(+) + AMP + D-fructofuranose 1,6-bisphosphate(4-) <=> ADP + beta-D-fructofuranose 6-phosphate(2-) in the intracellular. ADP:D-fructose-6-phosphate 1-phosphotransferase (EC 2.7.1.146), encoded by fbp.
- beta-D-glucose <=> alpha-D-glucose in the intracellular. D-glucose 1-epimerase (EC 5.1.3.3), no gene assigned.
- diphosphate(3-) + AMP + acetyl-CoA(4-) <=> CoA + acetate + ATP in the intracellular. Acetate:CoA ligase (AMP-forming) (EC 6.2.1.1), encoded by acs or acs or ARCPR_RS05215 or MetaCyc_GJI1_259_MONOMER or MetaCyc_GJI1_295_MONOMER or MetaCyc_GJI1_721_MONOMER.
- CoA + acetate + ATP <=> acetyl-CoA(4-) + ADP + phosphate in the intracellular. Acetate:CoA ligase (ADP-forming) (EC 6.2.1.13), encoded by acs or acs or ARCPR_RS05215 or MetaCyc_GJI1_295_MONOMER.

Genes: ARCPR_RS04070, ARCPR_RS04845, fbp, MetaCyc_GJI1_835_MONOMER, MetaCyc_GJI1_1000_MONOMER, eno, MetaCyc_GJI1_200_MONOMER, ARCPR_RS06425, ARCPR_RS08305, MetaCyc_GJI1_1325_MONOMER, MetaCyc_GJI1_1712_MONOMER, tpiA, MetaCyc_GJI1_275_MONOMER, ARCPR_RS06195, MetaCyc_GJI1_1278_MONOMER, glmM, ARCPR_RS01755, MetaCyc_GJI1_362_MONOMER, ARCPR_RS03650, MetaCyc_GJI1_749_MONOMER, ARCPR_RS03785, ARCPR_RS03790, ARCPR_RS03795, ARCPR_RS03800, ARCPR_RS05300, ARCPR_RS05305, porA, ARCPR_RS05315, MetaCyc_GJI1_778_MONOMER, MetaCyc_GJI1_779_MONOMER, MetaCyc_GJI1_1093_MONOMER, MetaCyc_GJI1_1092_MONOMER, ARCPR_RS00390, ARCPR_RS06690, acs, ARCPR_RS05215, MetaCyc_GJI1_259_MONOMER, MetaCyc_GJI1_295_MONOMER, MetaCyc_GJI1_721_MONOMER, ARCPR_RS00850, ilvN, ndk, ppsA, MetaCyc_GJI1_638_MONOMER

Subsystem: Glycolysis / Gluconeogenesis